Path2Models BMID000000141774: N-Glycan biosynthesis
Organism: Polaromonas sp. (strain JS666 / ATCC BAA-500)
1 reaction and 1 gene.
The model assigns no subsystems; reactions are grouped by the KEGG pathway of their KEGG reaction, so a group may be only a fragment of its pathway. Arrows are two-way because the pipeline did not curate directions.

- H(+) + GDP-alpha-D-mannose + Dolichyl phosphate <=> Dolichyl phosphate D-mannose + GDP(2-) in the intracellular. GDPmannose:dolichyl-phosphate O-beta-D-mannosyltransferase (EC 2.4.1.83), encoded by Bpro_4007.